Lactobacillus acidipiscis KCTC 13900 (Tjmoutinho/Lactobacillus): Sphingolipid metabolism
Organism: Ligilactobacillus acidipiscis KCTC 13900
3 reactions and 3 genes.
The model file names no subsystems; reactions are grouped by the subsystem or pathway that their identifiers have in BiGG, VMH, KEGG or MetaCyc, so a group may be only a fragment of its pathway.

1. beta-D-Galactosyl-1,4-beta-D-glucosylceramide galactohydrolase, EC 3.2.1.23
   H2O + LacCer ⇌ Galactose + Glucocerebroside  (cytosol)
   Genes: 1046599_._3_._peg_._609 or 1046599_._3_._peg_._610

2. beta-D-Galactosyl-1,4-beta-D-glucosylceramide galactohydrolase, EC 3.2.1.23
   H2O + LacCer ⇌ beta D-Galactose + Glucocerebroside  (cytosol)
   Genes: 1046599_._3_._peg_._609 or 1046599_._3_._peg_._610

3. Sphingomyelin cholinephosphohydrolase, EC 3.1.4.12
   H2O + Sphingomyelin ⇌ H+ + Ceramide + Phosphocholine  (cytosol)
   Genes: 1046599_._3_._peg_._588

Genes: 1046599_._3_._peg_._609, 1046599_._3_._peg_._610, 1046599_._3_._peg_._588